SRR9220433.asm1 (Gibbons-Lab/2021_microbiome_course_data): Cysteine Metabolism
Organism: an organism or community that the file does not name
20 reactions and 38 genes.
The model file names no subsystems; reactions are grouped by the subsystem or pathway that their identifiers have in BiGG, VMH, KEGG or MetaCyc, so a group may be only a fragment of its pathway.

reaction | equation | compartment | EC | gene rule | PMID
3-sulfino-alanine transaminase (irreversible) | 3-Sulfino-L-alanine + 2-Oxoglutarate + H+ ⇌ 3-Sulfinopyruvate + L-Glutamate | cytosol | 2.6.1.1 | k141_113_61 or k141_66_112 or k141_95_36 | -
Alanyl aminopeptidase (cys-gly) | Cys Gly + H2O → L-Cysteine + Glycine | cytosol | 3.4.11.1, 3.4.11.2, 3.4.11.23, 3.4.13.-, 3.4.13.18 | k141_112_121 or k141_112_261 or k141_112_268 or k141_113_65 or k141_63_16 or k141_86_27 or (k141_45_189 and k141_86_27) | -
Cysteine Desulfhydrase | L-Cysteine + H2O → Hydrogen sulfide + Ammonium + Pyruvate | cytosol | 4.4.1.1, 4.4.1.28, 4.4.1.8 | k141_102_116 or k141_42_348 or k141_42_56 or k141_76_48 or k141_89_8 or k141_92_72 | -
Cysteine synthase | O-Acetyl-L-serine + Hydrogen sulfide → Acetate + L-Cysteine + H+ | cytosol | 2.5.1.47, 2.5.1.65 | k141_112_140 or k141_112_146 | -
Cysteine desulfurase | L-Cysteine ⇌ L-Alanine + Sulfur | cytosol | - | k141_112_268 | -
Cysteine transaminase | 2-Oxoglutarate + L-Cysteine → L-Glutamate + Mercaptopyruvate | cytosol | 2.6.1.1, 2.6.1.3 | k141_112_40 or k141_113_61 or k141_66_112 or k141_95_36 | -
3-mercaptopyruvate sulfurtransferase | Hydrogen cyanide + Mercaptopyruvate → H+ + Pyruvate + Thiocyanate | cytosol | 2.8.1.2 | k141_112_259 or k141_42_213 | -
Cysteine synthase | O-Acetyl-L-serine + Hydrogen sulfide → Acetate + L-Cysteine + H+ | cytosol | 2.5.1.47, 2.5.1.65 | k141_112_140 | -
ASPA2 | 3-Sulfino-L-alanine + 2-Oxoglutarate + H+ → 3-Sulfinopyruvate + L-Glutamate | cytosol | - | k141_112_40 | -
D-cysteine desulfhydrase | D-Cysteine + H2O → Hydrogen sulfide + Ammonium + Pyruvate | cytosol | 4.4.1.15 | k141_42_56 | -
Sulfate adenyltransferase | ATP + GTP + H2O + Sulfate → Adenosine 5'-phosphosulfate + GDP + Phosphate + Diphosphate | cytosol | 2.7.7.4 | k141_102_418 and k141_102_419 | -
Adenylyl-sulfate kinase | Adenosine 5'-phosphosulfate + ATP → ADP + H+ + 3'-Phosphoadenylyl sulfate | cytosol | 2.7.1.25 | k141_102_419 or k141_102_420 or (k141_102_418 and k141_102_419) | -
Phosphoadenylyl-sulfate reductase (thioredoxin) | 3'-Phosphoadenylyl sulfate + Reduced thioredoxin → 2 H+ + Adenosine 3',5'-bisphosphate + Sulfite + Oxidized thioredoxin | cytosol | 1.8.4.8 | k141_101_6 or k141_102_407 or k141_32_46 or k141_56_17 or k141_58_47 or (k141_101_6 and k141_102_407) or (k141_102_407 and k141_56_17) | -
3',5'-bisphosphate nucleotidase | H2O + Adenosine 3',5'-bisphosphate → AMP + Phosphate | cytosol | 3.1.3.7, 3.1.3.97 | k141_102_426 or k141_104_12 | -
Sulfite reductase (NADPH2) | 5 H+ + 3 NADPH + Sulfite → 3 H2O + Hydrogen sulfide + 3 NADP+ | cytosol | 1.8.1.2 | k141_102_405 or k141_102_406 or (k141_102_405 and k141_102_406) | -
Phosphoadenylyl-sulfate reductase (glutaredoxin) | Glutaredoxin (reduced) + 3'-Phosphoadenylyl sulfate → Glutaredoxin (oxidized) + 2 H+ + Adenosine 3',5'-bisphosphate + Sulfite | cytosol | 1.8.4.8 | k141_102_407 or k141_42_315 or k141_59_38 or k141_62_9 or (k141_102_407 and k141_42_315) or (k141_102_407 and k141_59_38) or (k141_102_407 and k141_62_9) or (k141_102_407 and k141_74_37) | -
Serine O-acetyltransferase | Acetyl-CoA + L-Serine ⇌ O-Acetyl-L-serine + CoA | cytosol | 2.3.1.30 | k141_62_6 | -
Cysteine synthase  Thiosulfate | O-Acetyl-L-serine + Reduced thioredoxin + Thiosulfate → Acetate + L-Cysteine + H+ + Sulfite + Oxidized thioredoxin | cytosol | 2.5.1.47, 2.5.1.49, 4.2.99.8 | k141_112_140 or k141_112_146 | -
O-acetyl-L-serine sulfhydrylase | O-Acetyl-L-serine + Thiosulfate → Acetate + S-Sulfo-L-cysteine | cytosol | 2.5.1.47 | k141_112_140 or k141_112_146 or k141_92_72 | -
S-sulfo-L-cysteine sulfite lyase | 2 Reduced glutathione + S-Sulfo-L-cysteine → L-Cysteine + Oxidized glutathione + H+ + Sulfite | cytosol | - | - | -